Saccharomyces cerevisiae-O-971.673428820528 (SandraCastilloPriego/CarveFungi), a genome-scale metabolic model of Saccharomyces cerevisiae: subsystems with one or two reactions
The model file names no subsystems; reactions are grouped by the subsystem or pathway that their identifiers have in BiGG, VMH, KEGG or MetaCyc, so a group may be only a fragment of its pathway.

Furfural degradation
- 2,5-furandimethanol + NAD(1-) <-> H+ + 5-hydroxymethyluracil + NADH(2-) in the cytosol. hydroxymethylfurfural reductase (1.1.1.-), no gene assigned.

superpathway of ergosterol biosynthesis I
- H+ + NADPH(4-) + zymosterone <-> NADP(3-) + zymosterol in the endoplasmic reticulum. (1.1.1.270), no gene assigned.
- 2 2-trans,6-trans-farnesyl diphosphate(3-) + H+ + NADPH(4-) -> NADP(3-) + 2 diphosphate(3-) + squalene in the endoplasmic reticulum. squalene synthase (2.5.1.21), no gene assigned.

Butanoate metabolism
- (R)-acetoin + H+ + NADH(2-) <-> (R,R)-butane-2,3-diol + NAD(1-) in the cytosol. (R.R)-Butane-2.3-diol:NAD+ oxidoreductase (1.1.1.4), encoded by NP_009340.1 or NP_009341.2.
- meso-butane-2,3-diol + NAD(1-) <-> (R)-acetoin + H+ + NADH(2-) in the cytosol. (R,R)-Butane-2,3-diol:NAD+ oxidoreductase (EC 1.1.1.4), encoded by NP_009340.1 or NP_009341.2.

superpathway of branched chain amino acid biosynthesis
- (S)-2-acetolactate + NADPH(4-) -> (R)-2,3-dihydroxy-3-methylbutanoate + NADP(3-) in the mitochondrion. (R)-2.3-dihydroxy-3-methylbutanoate:NADP+ oxidoreductase (isomerizing) (1.1.1.86|1.1.1.383), encoded by NP_013459.1.

Taurine and hypotaurine metabolism
- H+ + L-cysteate(1-) -> CO2 + taurine zwitterion in the cytosol. 3-Sulfo-L-alanine carboxy-lyase (taurine-forming) (4.1.1.15) (EC 4.1.1.29), encoded by NP_013976.1.
- 2-oxoglutarate + dioxygen + taurine zwitterion -> ammonioacetaldehyde + CO2 + H+ + sulfite + succinate(2-) in the cytosol. Taurine. 2-oxoglutarate:O2 oxidoreductase (sulfite-forming) (1.14.11.17) (EC 1.14.11.-), encoded by NP_013043.1.

Retinol metabolism
- H2O + NAD(1-) + All-trans-Retinal -> 2 H+ + NADH(2-) + retinoate in the cytosol. retinal:NAD+ oxidoreductase (1.2.1.36), no gene assigned.

pyruvate fermentation to acetate and lactate I
- coenzyme A(4-) + NAD(1-) + pyruvate -> acetyl-CoA(4-) + CO2 + NADH(2-) in the mitochondrion. pyruvate:NAD+ 2-oxidoreductase (CoA-acetylating) (1.2.4.1|1.8.1.4|2.3.1.12), encoded by NP_116635.1 or NP_011709.1 or NP_014328.3 or NP_011105.4.

superpathway of cytosolic glycolysis (plants), pyruvate dehydrogenase and TCA cycle
- 2-oxoglutarate + coenzyme A(4-) + NAD(1-) -> CO2 + NADH(2-) + succinyl-CoA in the mitochondrion. 2-Oxoglutarate dehydrogenase complex (1.2.4.2|1.8.1.4) (EC 2.3.1.61), encoded by NP_012141.1 or NP_116635.1 or NP_010432.3.

Synthesis and degradation of ketone bodies
- acetoacetyl-CoA(4-) + acetyl-CoA(4-) + H2O -> coenzyme A(4-) + H+ + (S)-3-hydroxy-3-methylglutaryl-CoA in the cytosol. acetyl-CoA:acetoacetyl-CoA C-acetyltransferase (thioester-hydrolysing. carboxymethyl-forming) (2.3.3.10), no gene assigned.
- (S)-3-hydroxy-3-methylglutaryl-CoA -> acetoacetate + acetyl-CoA(4-) in the cytosol. (S)-3-hydroxy-3-methylglutaryl-CoA acetoacetate-lyase (acetyl-CoA-forming) (4.1.3.4), encoded by NP_011801.1.

N-Glycan biosynthesis
- dolichyl phosphate + GDP-alpha-D-mannose(2-) -> dolichyl D-mannosyl phosphate + GDP(3-) + 2 H+ in the endoplasmic reticulum. GDPmannose:dolichyl-phosphate O-D-mannosyltransferase (2.4.1.83), no gene assigned.

ubiquinol-6 bypass biosynthesis (eukaryotic)
- 3,4-dihydroxybenzoate + all-trans-hexaprenyl diphosphate -> 3-hexaprenyl-4,5-dihydroxybenzoate + diphosphate(3-) in the mitochondrion. (2.5.1.-) (EC 2.5.1.87), encoded by NP_010088.1.

ophiobolin F biosynthesis
- geranylgeranyl diphosphate(3-) + isopentenyl diphosphate -> all-trans-pentaprenyl diphosphate(3-) + diphosphate(3-) in the cytosol. geranylgeranyl-diphosphate:isopentenyl-diphosphate transtransferase (2.5.1.81) (EC 2.5.1.87), no gene assigned.
- geranylgeranyl diphosphate(3-) + isopentenyl diphosphate -> all-trans-pentaprenyl diphosphate(3-) + diphosphate(3-) in the endoplasmic reticulum. geranylgeranyl-diphosphate:isopentenyl-diphosphate transtransferase (2.5.1.81) (EC 2.5.1.87), no gene assigned.

L-tryptophan degradation VIII (to tryptophol)
- keto-phenylpyruvate + L-tryptophan zwitterion -> 3-(indol-3-yl)pyruvate + L-phenylalanine zwitterion in the cytosol. L-Tryptophan:phenylpyruvate aminotransferase (2.6.1.28), encoded by NP_012005.1.

Biotin metabolism
- 8-amino-7-oxonooic acid zwitterion + S-adenosyl-L-methionine zwitterion + H+ <-> S-adenosyl-4-methylthio-2-oxobutanoate + 7,8-diaminonooate cation in the cytosol. S-Adenosyl-L-methionine:8-amino-7-oxononanoate aminotransferase (2.6.1.62), encoded by NP_014456.1.

sedoheptulose bisphosphate bypass
- ATP(4-) + sedoheptulose 7-phosphate(2-) -> ADP(3-) + H+ + sedoheptulose 1,7-bisphosphate(4-) in the cytosol. phosphofructokinase (2.7.1.11), encoded by NP_011756.1 or NP_013932.1.

NAD/NADH phosphorylation and dephosphorylation
- ATP(4-) + NADH(2-) -> ADP(3-) + H+ + NADPH(4-) in the mitochondrion. ATP:NADH 2'-phosphotransferase (2.7.1.86), encoded by NP_015136.1.
- H2O + NADPH(4-) -> NADH(2-) + phosphate in the cytosol. (3.1.3.-), no gene assigned.

Thiamine metabolism
- ATP(4-) + thiamine(1+) -> AMP(2-) + H+ + thiamine(+) diphosphate(3-) in the cytosol. ATP:thiamine diphosphotransferase (2.7.6.2), encoded by NP_012676.3 or NP_014786.1.
- ATP(4-) + thiamine(+) diphosphate(3-) -> ADP(3-) + thiamine(+) triphosphate(4-) in the cytosol. ATP:thiamine-diphosphate phosphotransferase (2.7.4.15|2.7.6.2), encoded by NP_012676.3 or NP_014786.1.

inositol diphosphates biosynthesis
- ATP(4-) + H+ + 1-diphospho-1D-myo-inositol 2,3,4,5,6-pentakisphosphate(13-) -> ADP(3-) + 1,5-bis(diphospho)-1D-myo-inositol 2,3,4,6-tetrakisphosphate(13-) in the cytosol. ATP:1D-myo-inositol 1-diphosphate 2.3.4.5.6-pentakisphosphate 5-phosphotransferase (2.7.4.21), encoded by NP_010300.3.

Ether lipid metabolism
- 1,2-diacyl-sn-glycerol + CDP-choline(1-) -> CMP(2-) + 1,2-diacyl-sn-glycero-3-phosphocholine in the cytosol. (2.7.8.2), encoded by NP_011991.1.
- 1,2-diacyl-sn-glycerol + CDP-choline(1-) -> CMP(2-) + 1,2-diacyl-sn-glycero-3-phosphocholine in the endoplasmic reticulum. (2.7.8.2), no gene assigned.

tRNA splicing I
- ADP-D-ribose 1',2'-cyclic phosphate(3-) + H2O -> ADP ribose 1''-phosphate + H+ in the cytosol. phosphohydrolase (3.1.4.-), no gene assigned.

firefly bioluminescence
- alpha-D-glucose + hydroquinone -> arbutin + H2O in the cytosol. (3.2.1.21), encoded by NP_012528.1.

superpathway of chorismate metabolism
- GTP(4-) + H2O -> 7,8-dihydroneopterin 3'-triphosphate(4-) + formate + H+ in the cytosol. GTP 7,8-8,9-dihydrolase(3.5.4.16), encoded by NP_011783.1.

Cyanoamino acid metabolism
- alpha-aminopropionitrile + 2 H2O + H+ -> L-alanine zwitterion + ammonium in the cytosol. alpha-Aminopropiononitrile aminohydrolase (3.5.5.1), encoded by NP_012102.1.
- gamma-amino-gamma-cyanobutanoate + 2 H2O -> L-glutamate + ammonium in the cytosol. gamma-Amino-gamma-cyanobutanoate aminohydrolase (3.5.5.1), encoded by NP_012102.1.

(aminomethyl)phosphonate degradation
- H2O + diphosphate(3-) -> H+ + 2 phosphate in the cytosol. diphosphate phosphohydrolase (3.6.1.1), encoded by NP_013994.1 or NP_009565.1.
- H2O + diphosphate(3-) -> H+ + 2 phosphate in the mitochondrion. diphosphate phosphohydrolase (3.6.1.1), encoded by NP_013994.1.

pyruvate fermentation to ethanol II
- H+ + pyruvate -> acetaldehyde + CO2 in the cytosol. pyruvate carboxy-lyase (acetaldehyde-forming) (4.1.1.1), encoded by NP_010203.1 or NP_013145.1 or NP_013235.1.

pyruvate fermentation to acetoin III
- acetaldehyde + H+ + pyruvate -> (R)-acetoin + CO2 in the cytosol. pyruvate decarboxylase facilitated (4.1.1.1), encoded by NP_010203.1 or NP_013145.1 or NP_013235.1.
- 2 acetaldehyde -> (R)-acetoin in the cytosol. (4.1.1.1), encoded by NP_010203.1 or NP_013145.1 or NP_013235.1.

fatty acid elongation -- saturated
- (R)-3-hydroxy-butanoyl-[acp] + 2 H+ -> (2E)-butenoyl-[acp] + H2O in the cytosol. 3-hydroxyacyl-[acyl-carrier-protein] dehydratase (4.2.1.59) (EC 2.3.1.86), encoded by NP_012739.1.
- (R)-3-hydroxy-octanoyl-[acp] + 2 H+ -> H2O + (2E)-octenoyl-[acp] in the cytosol. 3-hydroxyacyl-[acyl-carrier-protein] dehydratase (4.2.1.59) (EC 2.3.1.86), encoded by NP_012739.1.

L-tryptophan degradation XI (mammalian, via kynurenine)
- 4-(2-aminophenyl)-2,4-dioxobutanoate -> H2O + kynurenate in the cytosol. spontaneous reaction, no gene assigned.

dehydro-D-arabinono-1,4-lactone biosynthesis
- D-arabinono-1,4-lactone + dioxygen -> hydrogen peroxide + dehydro-D-arabinono-1,4-lactone in the cytosol. UF03570_C (EC 1.1.3.37), encoded by NP_013624.1.

superoxide radicals degradation
- 2 superoxide + 2 H+ -> hydrogen peroxide + dioxygen in the mitochondrion. superoxide:superoxide oxidoreductase (EC 1.15.1.1), encoded by NP_010634.3 or NP_012635.1.

Aminobenzoate degradation
- H2O + 4-nitrophenyl phosphate <-> H+ + phosphate + 4-nitrophenol in the cytosol. 4-nitrophenyl phosphate phosphohydrolase (EC 3.1.3.1, 3.1.3.2, 3.1.3.41), encoded by NP_010260.1 or NP_012087.1 or NP_009650.1 or NP_009651.3 or NP_009434.1 or NP_012879.1.

N6-L-threonylcarbamoyladenosine37-modified tRNA biosynthesis
- ATP(4-) + hydrogencarbonate + D-threonine -> diphosphate(3-) + H2O + L-threonylcarbamoyl adenylate in the cytosol. ATP:L-threonyl,bicarbonate adenylyltransferase (EC 2.7.7.87), encoded by NP_011346.1.